UTP and CTP dephosphorylation I in an organism or community that the file does not name
Subsystem of akk_GCF_018847155.1 (Zhangjyfree/fast-mic-manuscript), a genome-scale metabolic model of an organism or community that the file does not name. It holds 4 reactions and 4 genes.

1. ATP phosphohydrolase (protein-secreting) (rxn00062_c0), EC 7.1.2.2
   H2O + ATP → Phosphate + H+ + ADP  (cytosol)
   Genes: NZ_CP072024_1_1281

2. UTP:ammonia ligase(ADP-forming) (rxn00410_c0), EC 6.3.4.2
   NH3 + ATP + UTP → Phosphate + 2 H+ + ADP + CTP  (cytosol)
   Genes: NZ_CP072024_1_224

3. UTP:L-glutamine amido-ligase (ADP-forming) (rxn00412_c0), EC 6.3.4.2
   H2O + ATP + L-Glutamine + UTP → Phosphate + 2 H+ + ADP + L-Glutamate + CTP  (cytosol)
   Genes: NZ_CP072024_1_224

4. dCDP nucleotidohydrolase (rxn01221_c0), EC 3.6.1.9, 3.6.1.12, 3.6.1.65
   H2O + dCDP → Phosphate + 2 H+ + dCMP  (cytosol)
   Genes: NZ_CP072024_1_1198 or NZ_CP072024_1_1218